Pyruvate metabolism in Escherichia coli W26
Subsystem of AGORA2 Escherichia coli W26, a genome-scale metabolic model of Escherichia coli W26, version 2.01. It holds 25 reactions and 37 genes.

reaction | equation | compartment | EC | gene rule | PMID
acetaldehyde dehydrogenase (acetylating) | Acetaldehyde + Coenzyme A + Nicotinamide adenine dinucleotide <=> Acetyl-CoA + proton + Nicotinamide adenine dinucleotide - reduced | cytosol | 1.2.1.10 | ECW26_RS11620 or ECW26_RS04220 | -
Acetyl-CoA:carbon-dioxide ligase (ADP-forming) | Acetyl-CoA + Carboxybiotin-carboxyl-carrier protein => Holocarboxylase (biotin covalent bound to Lys residue of apoC) + Malonyl-CoA | cytosol | 6.4.1.2 | ECW26_RS20920 and ECW26_RS11100 | -
Pyruvate-flavodoxin oxidoreductase (EC 1.2.7.-) | Acetyl-CoA + Carbon dioxide + Reduced ferredoxin <=> Coenzyme A + Oxidized ferredoxin + proton + Pyruvate | cytosol | 1.2.7.1 | ECW26_RS03490 | -
D-Lactate Dehydrogenase | D-lactate + Nicotinamide adenine dinucleotide <=> proton + Nicotinamide adenine dinucleotide - reduced + Pyruvate | cytosol | 1.1.1.28 | ECW26_RS03480 or ECW26_RS10250 | -
pyruvate formate lyase | Coenzyme A + Pyruvate => Acetyl-CoA + Formate | cytosol | 2.3.1.54 | (ECW26_RS05720 or ECW26_RS06300 or ECW26_RS18220 or ECW26_RS14540) or (ECW26_RS18225 or ECW26_RS06295 or ECW26_RS05725) | -
phosphotransacetylase | Acetyl-CoA + hydrogenphosphate <=> Acetyl phosphate + Coenzyme A | cytosol | 2.3.1.8 | ECW26_RS11010 | -
acetate kinase | Acetate + ATP <=> Acetyl phosphate + ADP | cytosol | 2.7.2.1 | ECW26_RS11005 or ECW26_RS14545 | -
acylphosphatase (2) | Acetyl phosphate + Water => Acetate + proton + hydrogenphosphate | cytosol | 3.6.1.7 | ECW26_RS0124040 | -
Formate-hydrogen lyase | Formate + proton => Carbon dioxide + Hydrogen | cytosol | 1.2.1.2, 1.12.1.2 | - | -
pyruvate oxidase | Water + Pyruvate + Ubiquinone-8 => Acetate + Carbon dioxide + Ubiquinol-8 | cytosol | 1.2.2.2 | ECW26_RS05895 | -
2-Oxogluterate synthase | Carbon dioxide + Nicotinamide adenine dinucleotide - reduced + Succinyl-CoA => 2-Oxoglutarate + Coenzyme A + Nicotinamide adenine dinucleotide | cytosol | 1.2.4.2, 1.8.1.4, 2.3.1.61 | ECW26_RS06745 or ECW26_RS06740 | -
alcohol dehydrogenase (glycerol) | D-Glyceraldehyde + proton + Nicotinamide adenine dinucleotide - reduced <=> Glycerol + Nicotinamide adenine dinucleotide | cytosol | 1.1.1.1 | ECW26_RS16590 or ECW26_RS08340 or ECW26_RS03130 or ECW26_RS19640 or ECW26_RS04220 | -
alcohol dehydrogenase (butanol) | butanol + Nicotinamide adenine dinucleotide <=> Butanal + proton + Nicotinamide adenine dinucleotide - reduced | cytosol | 1.1.1.- | unknown gene and ECW26_RS11265 | -
Lactaldehyde Dehydrogenase | Water + (S)-lactaldehyde + Nicotinamide adenine dinucleotide => 2 proton + L-lactate + Nicotinamide adenine dinucleotide - reduced | cytosol | 1.2.1.22 | ECW26_RS16585 or ECW26_RS03345 | -
L-Lactate dehydrogenase, irreversible | 2 Ferricytochrome c + L-lactate => 2 Ferrocytochrome C + 2 proton + Pyruvate | cytosol | - | ECW26_RS16655 | -
L-Lactate dehydrogenase (ubiquinone) | L-lactate + Ubiquinone-8 => Pyruvate + Ubiquinol-8 | cytosol | 1.1.2.3 | ECW26_RS16655 | -
L-Lactate dehydrogenase (menaquinone) | L-lactate + Menaquinone 8 => Menaquinol 8 + Pyruvate | cytosol | 1.1.2.3 | ECW26_RS16655 | -
Malic Enzyme (NADP) | L-malate + Nicotinamide adenine dinucleotide phosphate => Carbon dioxide + Nicotinamide adenine dinucleotide phosphate - reduced + Pyruvate | cytosol | 1.1.1.40 | ECW26_RS11660 | -
phosphoenolpyruvate carboxylase, reversible | proton + Oxaloacetate + hydrogenphosphate <=> Carbon dioxide + Water + Phosphoenolpyruvate | cytosol | 4.1.1.31 | ECW26_RS18245 | -
Dihydroxyacetone phosphotransferase | glycerone + Phosphoenolpyruvate => Dihydroxyacetone phosphate + Pyruvate | cytosol | 2.7.1.121 | ECW26_RS04400 or ECW26_RS04400 or ECW26_RS04400 or ECW26_RS04395 or ECW26_RS04400 or ECW26_RS04390 | -
Methylglyoxal Synthase | Dihydroxyacetone phosphate => methylglyoxal + hydrogenphosphate | cytosol | 4.2.3.3 | ECW26_RS05460 | -
Lactoylglutathione Lyase | Reduced glutathione + methylglyoxal => (R)-S-lactoylglutathionate(1-) | cytosol | 4.4.1.5 | ECW26_RS02455 | -
Hydroxyacylglutathione Hydrolase | Water + (R)-S-lactoylglutathionate(1-) => Reduced glutathione + proton + D-lactate | cytosol | 3.1.2.6 | ECW26_RS08940 | -
D-Lactate dehydrogenase irreversible | 2 Ferricytochrome c + D-lactate => 2 Ferrocytochrome C + 2 proton + Pyruvate | cytosol | 1.1.2.4, 1.1.2.5 | ECW26_RS10250 or ECW26_RS03480 | -
D-lactate dehydrogenase | D-lactate + Ubiquinone-8 => Pyruvate + Ubiquinol-8 | cytosol | 1.1.2.4 | ECW26_RS10250 or ECW26_RS03480 | -